One subsystem of GCF_964245125.1 (pascalaldo/bigg_models_data), a genome-scale metabolic model of an organism or community that the file does not name: 3 reactions and 3 genes.
The model file names no subsystems; reactions are grouped by the subsystem or pathway that their identifiers have in BiGG, VMH, KEGG or MetaCyc, so a group may be only a fragment of its pathway.

reaction | equation | compartment | EC | gene rule | PMID
Myo-inositol 1-phosphatase | H2O + 1D-myo-Inositol 1-phosphate → Myo-Inositol + Phosphate | cytosol | - | CLOINNGCF_964245125_17170 | -
UDP-N-acetylglucosamine diphosphorylase | N-Acetyl-D-glucosamine 1-phosphate + UTP + H+ → Diphosphate + UDP-N-acetyl-D-glucosamine | cytosol | - | CLOINNGCF_964245125_09660 | -
UDP-N-acetylglucosamine 1-carboxyvinyltransferase | Phosphoenolpyruvate + UDP-N-acetyl-D-glucosamine → Phosphate + UDP-N-acetyl-3-O-(1-carboxyvinyl)-D-glucosamine | cytosol | - | CLOINNGCF_964245125_20195 | -

Genes: CLOINNGCF_964245125_17170, CLOINNGCF_964245125_20195, CLOINNGCF_964245125_09660

Subsystem: Cell Wall/Membrane/Envelope Metabolism